Metabolic pathways - Bradyrhizobium arachidis (part 7 of 10)
KEGG pathway barh01100
Organism: Bradyrhizobium arachidis (Prokaryotes > Bacteria > Alphaproteobacteria > Bradyrhizobium)
Projected from a reference pathway through KEGG orthologs, so not all of it need apply to this organism.

Further reactions
  6-Deoxy-6-sulfo-D-fructose <=> 6-Deoxy-6-sulfo-D-fructose 1-phosphate. ATP + 6-Deoxy-6-sulfo-D-fructose <=> ADP + 6-Deoxy-6-sulfo-D-fructose 1-phosphate (R10970, EC 2.7.1.184). Catalysed by sulfofructose kinase: WN72_03730, WN72_18540.
  Malonyl-[acyl-carrier protein] + Hexadecanoyl-[acp] <=> 3-Oxostearoyl-[acp]. Hexadecanoyl-[acp] + Malonyl-[acyl-carrier protein] <=> 3-Oxostearoyl-[acp] + Acyl-carrier protein + CO2 (R07762, EC 2.3.1.179, 2.3.1.41). Catalysed by 3-oxoacyl-[acyl-carrier-protein] synthase I: WN72_00305; 3-oxoacyl-[acyl-carrier-protein] synthase II: fabF, WN72_20465, WN72_20470.
  3-Oxostearoyl-[acp] <=> (3R)-3-Hydroxyoctadecanoyl-[acyl-carrier protein]. 3-Oxostearoyl-[acp] + NADPH + H+ <=> (3R)-3-Hydroxyoctadecanoyl-[acyl-carrier protein] + NADP+ (R07763, EC 1.1.1.100). Catalysed by 3-oxoacyl-[acyl-carrier protein] reductase: WN72_04250, WN72_06570, WN72_06575, WN72_09115, WN72_15090, WN72_16590, WN72_21710, fabG, WN72_35190, WN72_35410, WN72_38185, WN72_40015, WN72_43690, WN72_44845, WN72_46120.
  (3R)-3-Hydroxyoctadecanoyl-[acyl-carrier protein] <=> (2E)-Octadecenoyl-[acp]. (3R)-3-Hydroxyoctadecanoyl-[acyl-carrier protein] <=> (2E)-Octadecenoyl-[acp] + H2O (R07764, EC 2.3.1.-, 4.2.1.-). Catalysed by 3-hydroxyacyl-[acyl-carrier-protein] dehydratase: WN72_20475, fabZ.
  (2E)-Octadecenoyl-[acp] <=> Octadecanoyl-[acyl-carrier protein]. (2E)-Octadecenoyl-[acp] + NADH + H+ <=> Octadecanoyl-[acyl-carrier protein] + NAD+ (R07765, EC 1.3.1.9). Catalysed by enoyl-[acyl-carrier protein] reductase I: WN72_00300, WN72_13725, WN72_18320.
  Retinol <=> Retinal. Retinol + NAD+ <=> Retinal + NADH + H+ (R02124, EC 1.1.1.1). Catalysed by S-(hydroxymethyl)glutathione dehydrogenase / alcohol dehydrogenase: WN72_34690, WN72_44890; alcohol dehydrogenase, propanol-preferring: WN72_15255, WN72_22135, WN72_31570.
  CoA <=> Acyl-carrier protein. CoA + Apo-[acyl-carrier protein] <=> Adenosine 3',5'-bisphosphate + Acyl-carrier protein (R01625, EC 2.7.8.7). Catalysed by holo-[acyl-carrier protein] synthase: WN72_28200.
  Pantetheine 4'-phosphate <=> Dephospho-CoA. Dephospho-CoA + H2O <=> Pantetheine 4'-phosphate + AMP (R03036, EC 3.6.1.9). Catalysed by nucleoside triphosphate diphosphatase: WN72_25275.
  Acetyl-CoA <=> Malonyl-CoA. Malonyl-CoA <=> Acetyl-CoA + CO2 (R00233, EC 4.1.1.9). Catalysed by malonyl-CoA decarboxylase: WN72_38515.
  Butanoyl-CoA <=> Acetoacetyl-CoA. Butanoyl-CoA + Acetoacetate <=> Butanoic acid + Acetoacetyl-CoA (R01365, EC 2.8.3.9). Catalysed by acetate CoA/acetoacetate CoA-transferase alpha subunit: WN72_18335; acetate CoA/acetoacetate CoA-transferase beta subunit: WN72_18330.
  Acetoacetyl-CoA <=> Acetoacetate. Succinyl-CoA + Acetoacetate <=> Succinate + Acetoacetyl-CoA (R00410, EC 2.8.3.5). Catalysed by 3-oxoacid CoA-transferase subunit A: WN72_07395; 3-oxoacid CoA-transferase subunit B: WN72_07400.
  Acetoacetyl-CoA <=> Acetoacetate. ATP + Acetoacetate + CoA <=> AMP + Diphosphate + Acetoacetyl-CoA (R01357, EC 6.2.1.16). Catalysed by acetoacetyl-CoA synthetase: WN72_26310.
  Acetoacetyl-CoA <=> Acetoacetate. Acetoacetyl-CoA + Acetate <=> Acetoacetate + Acetyl-CoA (R01359, EC 2.8.3.8). Catalysed by acetate CoA/acetoacetate CoA-transferase alpha subunit: WN72_18335; acetate CoA/acetoacetate CoA-transferase beta subunit: WN72_18330.
  Acetoacetyl-CoA <=> (S)-3-Hydroxybutanoyl-CoA. (S)-3-Hydroxybutanoyl-CoA + NADP+ <=> Acetoacetyl-CoA + NADPH + H+ (R01976, EC 1.1.1.157). Catalysed by 3-hydroxybutyryl-CoA dehydrogenase: WN72_34000, WN72_34730, WN72_44065.
  (S)-3-Hydroxybutanoyl-CoA <=> (R)-3-Hydroxybutanoyl-CoA (R03276, EC 5.1.2.3). Catalysed by 3-hydroxyacyl-CoA dehydrogenase / enoyl-CoA hydratase / 3-hydroxybutyryl-CoA epimerase: WN72_12240, WN72_35260, WN72_45485.
  (R)-3-Hydroxybutanoyl-CoA <=> Poly-beta-hydroxybutyrate. n (R)-3-Hydroxybutanoyl-CoA <=> Poly-beta-hydroxybutyrate + n CoA (R04254, EC 2.3.1.304). Catalysed by poly[(R)-3-hydroxyalkanoate] polymerase subunit PhaC: WN72_15830, WN72_23955, WN72_33925.
  Poly-beta-hydroxybutyrate <=> (R)-3-((R)-3-Hydroxybutanoyloxy)butanoate. Poly-beta-hydroxybutyrate + H2O <=> Poly[(R)-3-hydroxybutanoate]x + (R)-3-((R)-3-Hydroxybutanoyloxy)butanoate (R05118, EC 3.1.1.75). Catalysed by poly(3-hydroxybutyrate) depolymerase: WN72_38370, WN72_47065.
  3-Oxopropanoate <=> beta-Alanine. L-Alanine + 3-Oxopropanoate <=> Pyruvate + beta-Alanine (R00907, EC 2.6.1.18). Catalysed by beta-alanine--pyruvate transaminase: WN72_41050.
  Propanoyl-CoA <=> Propanoyl phosphate. Propanoyl-CoA + Orthophosphate <=> Propanoyl phosphate + CoA (R00921, EC 2.3.1.8). Catalysed by phosphate acetyltransferase: WN72_18310.
  Methylmalonate <=> (R)-Methylmalonyl-CoA. Methylmalonate + CoA + ATP <=> (R)-Methylmalonyl-CoA + AMP + Diphosphate (R03383, EC 6.2.1.-). Catalysed by malonyl-CoA/methylmalonyl-CoA synthetase: WN72_01745.
  Propanoyl-CoA <=> 2-Methylacetoacetyl-CoA. Propanoyl-CoA + Acetyl-CoA <=> CoA + 2-Methylacetoacetyl-CoA (R00927, EC 2.3.1.16). Catalysed by acetyl-CoA acyltransferase: WN72_06095, WN72_35545, WN72_42075, WN72_43805.
  Propanoyl-CoA <=> Enzyme N6-(S-propyldihydrolipoyl)lysine. Propanoyl-CoA + Enzyme N6-(dihydrolipoyl)lysine <=> CoA + Enzyme N6-(S-propyldihydrolipoyl)lysine (R10998, EC 2.3.1.168). Catalysed by 2-oxoisovalerate dehydrogenase E2 component (dihydrolipoyl transacylase): WN72_40115.
  2-Chloro-3-oxoadipate <=> 2,5-Dichloro-4-oxohex-2-enedioate. 2,5-Dichloro-4-oxohex-2-enedioate + 2 NADH + 2 H+ <=> 2-Chloro-3-oxoadipate + Hydrochloric acid + 2 NAD+ (R06848, EC 1.3.1.32). Catalysed by maleylacetate reductase: WN72_18070, WN72_35535, WN72_46625.
  2,5-Dichloro-4-oxohex-2-enedioate <=> 2,5-Dichloro-carboxymethylenebut-2-en-4-olide. 2,5-Dichloro-carboxymethylenebut-2-en-4-olide + H2O <=> 2,5-Dichloro-4-oxohex-2-enedioate (R06835, EC 3.1.1.45). Catalysed by carboxymethylenebutenolidase: WN72_12655, WN72_30610, WN72_39225, WN72_42340, WN72_47365.
  Fumarate <=> L-Aspartate. L-Aspartate <=> Fumarate + Ammonia (R00490, EC 4.3.1.1). Catalysed by aspartate ammonia-lyase: aspA (WN72_04690).
  L-Glutamate <=> L-Glutamine. L-Glutamine + H2O <=> L-Glutamate + Ammonia (R00256, EC 3.5.1.2, 6.3.5.5). Catalysed by glutaminase: glsA (WN72_21145); carbamoyl-phosphate synthase large subunit: WN72_31430, WN72_41935; carbamoyl-phosphate synthase small subunit: WN72_41905; phosphoribosylformylglycinamidine synthase subunit PurQ / glutaminase: WN72_31955.
  L-Glutamate <=> D-Glutamate (R00260, EC 5.1.1.3). Catalysed by glutamate racemase: WN72_31810.
  2-Oxoglutarate <=> L-Glutamate. 2 L-Glutamate + NADP+ <=> L-Glutamine + 2-Oxoglutarate + NADPH + H+ (R00114, EC 1.4.1.13). Catalysed by glutamate synthase (NADPH) large chain: WN72_43495; glutamate synthase (NADPH) small chain: gltD.
  L-Glutamate <=> (S)-1-Pyrroline-5-carboxylate. (S)-1-Pyrroline-5-carboxylate + NAD+ + 2 H2O <=> L-Glutamate + NADH + H+ (R00707, EC 1.2.1.88). Catalysed by RHH-type transcriptional regulator, proline utilization regulon repressor / proline dehydrogenase / delta 1-pyrroline-5-carboxylate dehydrogenase: WN72_41480.
  2-Oxoglutarate <=> L-Glutamate. L-Glutamate + NAD+ + H2O <=> 2-Oxoglutarate + Ammonia + NADH + H+ (R00243, EC 1.4.1.2, 1.4.1.3). Catalysed by glutamate dehydrogenase (NAD(P)+): WN72_10090; glutamate dehydrogenase: WN72_03920.
  Glyoxylate <=> 2-Hydroxy-3-oxopropanoate. 2 Glyoxylate <=> 2-Hydroxy-3-oxopropanoate + CO2 (R00013, EC 4.1.1.47). Catalysed by tartronate-semialdehyde synthase: gcl (WN72_17405).
  Glyoxylate <=> Glycolate. Glycolate + NADP+ <=> Glyoxylate + NADPH + H+ (R00465, EC 1.1.1.79). Catalysed by glyoxylate/hydroxypyruvate reductase: WN72_06990, WN72_38405.
  (4R)-4-Hydroxy-2-oxoglutarate <=> L-erythro-4-Hydroxyglutamate. L-erythro-4-Hydroxyglutamate + 2-Oxoglutarate <=> (4R)-4-Hydroxy-2-oxoglutarate + L-Glutamate (R05052, EC 2.6.1.1). Catalysed by aspartate aminotransferase: WN72_42165.
  L-erythro-4-Hydroxyglutamate <=> L-1-Pyrroline-3-hydroxy-5-carboxylate. L-1-Pyrroline-3-hydroxy-5-carboxylate + NAD+ + 2 H2O <=> L-erythro-4-Hydroxyglutamate + NADH + H+ (R04444, EC 1.2.1.88). Catalysed by RHH-type transcriptional regulator, proline utilization regulon repressor / proline dehydrogenase / delta 1-pyrroline-5-carboxylate dehydrogenase: WN72_41480.
  L-erythro-4-Hydroxyglutamate <=> L-1-Pyrroline-3-hydroxy-5-carboxylate. L-1-Pyrroline-3-hydroxy-5-carboxylate + NADP+ + 2 H2O <=> L-erythro-4-Hydroxyglutamate + NADPH + H+ (R04445, EC 1.2.1.88). Catalysed by RHH-type transcriptional regulator, proline utilization regulon repressor / proline dehydrogenase / delta 1-pyrroline-5-carboxylate dehydrogenase: WN72_41480.
  L-erythro-4-Hydroxyglutamate <=> L-4-Hydroxyglutamate semialdehyde. L-erythro-4-Hydroxyglutamate + NADH + H+ <=> L-4-Hydroxyglutamate semialdehyde + NAD+ + H2O (R05051, EC 1.2.1.88). Catalysed by RHH-type transcriptional regulator, proline utilization regulon repressor / proline dehydrogenase / delta 1-pyrroline-5-carboxylate dehydrogenase: WN72_41480.
  (4R)-4-Hydroxy-2-oxoglutarate <=> L-erythro-4-Hydroxyglutamate. D-Aspartate + (4R)-4-Hydroxy-2-oxoglutarate <=> Oxaloacetate + L-erythro-4-Hydroxyglutamate (R05053, EC 2.6.1.21). Catalysed by D-alanine transaminase: WN72_43160.
  Glyoxylate <=> Glycolate. Glycolate + Acceptor <=> Glyoxylate + Reduced acceptor (R00476, EC 1.1.99.14). Catalysed by glycolate dehydrogenase FAD-linked subunit: WN72_42865; glycolate dehydrogenase FAD-binding subunit: WN72_42855; glycolate dehydrogenase iron-sulfur subunit: WN72_42850.
  L-Serine + Glyoxylate <=> Glycine + Hydroxypyruvate. L-Serine + Pyruvate <=> Hydroxypyruvate + L-Alanine (R00585, EC 2.6.1.51). Catalysed by alanine-glyoxylate transaminase / serine-glyoxylate transaminase / serine-pyruvate transaminase: WN72_02465, WN72_33515, WN72_33525.
  Pyridoxine <=> Pyridoxine phosphate. ATP + Pyridoxine <=> ADP + Pyridoxine phosphate (R01909, EC 2.7.1.35). Catalysed by pyridoxine kinase: WN72_23410.
  Hydroxypyruvate <=> 2-Hydroxy-3-oxopropanoate (R01394, EC 5.3.1.22). Catalysed by hydroxypyruvate isomerase: hyi (WN72_17410).
  Glycine <=> L-Threonine. L-Threonine <=> Glycine + Acetaldehyde (R00751, EC 4.1.2.48). Catalysed by threonine aldolase: WN72_31835.
  alpha-Aminopropiononitrile <=> Alanine. alpha-Aminopropiononitrile + 2 H2O <=> Alanine + Ammonia (R03542, EC 3.5.5.1). Catalysed by nitrilase: WN72_28755.
  gamma-Amino-gamma-cyanobutanoate <=> Glutamate. gamma-Amino-gamma-cyanobutanoate + 2 H2O <=> Glutamate + Ammonia (R01887, EC 3.5.5.1). Catalysed by nitrilase: WN72_28755.
  L-Aspartate <=> D-Aspartate (R00491, EC 5.1.1.13). Catalysed by aspartate racemase: WN72_45635.
  Oxaloacetate <=> Pyruvate. Oxaloacetate <=> Pyruvate + CO2 (R00217, EC 4.1.1.112). Catalysed by oxaloacetate decarboxylase: WN72_29400.
  Pyruvate <=> (S)-Lactate. (S)-Lactate + 2 Ferricytochrome c <=> Pyruvate + 2 Ferrocytochrome c + 2 H+ (R00196, EC 1.1.2.3). Catalysed by L-lactate dehydrogenase (cytochrome): WN72_42125.
  Acetate <=> Acetyl-CoA. ATP + Acetate + CoA <=> ADP + Acetyl-CoA + Orthophosphate (R00229, EC 6.2.1.13). Catalysed by acetate---CoA ligase (ADP-forming): WN72_03305, WN72_03945, WN72_35040.
  Acetate <=> Acetyl adenylate. ATP + Acetate <=> Diphosphate + Acetyl adenylate (R00316, EC 6.2.1.1). Catalysed by acetyl-CoA synthetase: WN72_01225, acs, WN72_21315, WN72_41890.
  Acetyl adenylate <=> Acetyl-CoA. Acetyl adenylate + CoA <=> AMP + Acetyl-CoA (R00236, EC 6.2.1.1). Catalysed by acetyl-CoA synthetase: WN72_01225, acs, WN72_21315, WN72_41890.
  Acetaldehyde <=> Acetate. Acetaldehyde + NAD+ + H2O <=> Acetate + NADH + H+ (R00710, EC 1.2.1.3). Catalysed by aldehyde dehydrogenase (NAD+): WN72_15485, WN72_20265, WN72_43215.
  Acetaldehyde <=> Acetate. Acetaldehyde + NADP+ + H2O <=> Acetate + NADPH + H+ (R00711, EC 1.2.1.-). Catalysed by aldehyde dehydrogenase: WN72_26905.
  Methylphosphonate <=> alpha-D-Ribose 1-methylphosphonate 5-triphosphate. ATP + Methylphosphonate <=> alpha-D-Ribose 1-methylphosphonate 5-triphosphate + Adenine (R10185, EC 2.7.8.37). Catalysed by alpha-D-ribose 1-methylphosphonate 5-triphosphate synthase subunit PhnL: phnL (WN72_04230); alpha-D-ribose 1-methylphosphonate 5-triphosphate synthase subunit PhnI: WN72_04215; alpha-D-ribose 1-methylphosphonate 5-triphosphate synthase subunit PhnH: WN72_04210; alpha-D-ribose 1-methylphosphonate 5-triphosphate synthase subunit PhnG: phnG (WN72_04205).
  alpha-D-Ribose 1-methylphosphonate 5-triphosphate <=> alpha-D-Ribose 1-methylphosphonate 5-phosphate. alpha-D-Ribose 1-methylphosphonate 5-triphosphate + H2O <=> alpha-D-Ribose 1-methylphosphonate 5-phosphate + Diphosphate (R10186, EC 3.6.1.63). Catalysed by alpha-D-ribose 1-methylphosphonate 5-triphosphate diphosphatase: WN72_04165, WN72_04235.
  alpha-D-Ribose 1-methylphosphonate 5-phosphate <=> alpha-D-Ribose 1,2-cyclic phosphate 5-phosphate. alpha-D-Ribose 1-methylphosphonate 5-phosphate + S-Adenosyl-L-methionine + Reduced acceptor <=> alpha-D-Ribose 1,2-cyclic phosphate 5-phosphate + Methane + L-Methionine + 5'-Deoxyadenosine + Acceptor (R10204, EC 4.7.1.1). Catalysed by alpha-D-ribose 1-methylphosphonate 5-phosphate C-P lyase: WN72_04220.
  alpha-D-Ribose 1,2-cyclic phosphate 5-phosphate <=> D-Ribose 1,5-bisphosphate. alpha-D-Ribose 1,2-cyclic phosphate 5-phosphate + H2O <=> D-Ribose 1,5-bisphosphate (R10205, EC 3.1.4.55). Catalysed by phosphoribosyl 1,2-cyclic phosphate phosphodiesterase: WN72_25465.
  D-Ribose 1,5-bisphosphate <=> 5-Phospho-alpha-D-ribose 1-diphosphate. D-Ribose 1,5-bisphosphate + ATP <=> 5-Phospho-alpha-D-ribose 1-diphosphate + ADP (R06836, EC 2.7.4.23). Catalysed by ribose 1,5-bisphosphokinase: phnN (WN72_04240).
  (S)-Lactate <=> Lactoyl-CoA. Lactoyl-CoA + Propanoate <=> (S)-Lactate + Propanoyl-CoA (R01449, EC 2.8.3.1). Catalysed by propionate CoA-transferase: WN72_19535, WN72_47180.
  Pyruvate <=> (R)-Lactate. (R)-Lactate + 2 Ferricytochrome c <=> Pyruvate + 2 Ferrocytochrome c + 2 H+ (R00197, EC 1.1.2.4). Catalysed by D-lactate dehydrogenase (cytochrome): WN72_18050, WN72_35445, WN72_37475.
  Acetyl phosphate <=> Acetate. Acetyl phosphate + H2O <=> Acetate + Orthophosphate (R00317, EC 3.6.1.7). Catalysed by acylphosphatase: WN72_29395.
  Pyruvate <=> L-Cysteine. L-Cysteine + H2O <=> Hydrogen sulfide + Pyruvate + Ammonia (R00782, EC 4.4.1.13). Catalysed by cysteine-S-conjugate beta-lyase: metC.
  L-Cystine <=> Thiocysteine. L-Cystine + H2O <=> Pyruvate + Ammonia + Thiocysteine (R02408, EC 4.4.1.13). Catalysed by cysteine-S-conjugate beta-lyase: metC.
  L-Cysteate <=> 3-Sulfopyruvate. L-Cysteate + 2-Oxoglutarate <=> 3-Sulfopyruvate + L-Glutamate (R02433, EC 2.6.1.1). Catalysed by aspartate aminotransferase: WN72_42165.
  L-Cysteate <=> Pyruvate. L-Cysteate + H2O <=> Pyruvate + HSO3- + Ammonia (R07634, EC 4.4.1.25). Catalysed by L-cysteate sulfo-lyase: WN72_37835.
  Pyruvate <=> D-Alanine. D-Alanine + 2-Oxoglutarate <=> Pyruvate + D-Glutamate (R01148, EC 2.6.1.21). Catalysed by D-alanine transaminase: WN72_43160.
  D-Alanine <=> D-Alanyl-D-alanine. ATP + 2 D-Alanine <=> ADP + Orthophosphate + D-Alanyl-D-alanine (R01150, EC 6.3.2.4). Catalysed by D-alanine-D-alanine ligase: WN72_37770.
  Pyruvate <=> D-Alanine. D-Amino acid + Pyruvate <=> 2-Oxo acid + D-Alanine (R01344, EC 2.6.1.21). Catalysed by D-alanine transaminase: WN72_43160.
  Pyruvate <=> Mercaptopyruvate. Mercaptopyruvate + Thioredoxin <=> Hydrogen sulfide + Pyruvate + Thioredoxin disulfide (R03105, EC 2.8.1.2). Catalysed by thiosulfate/3-mercaptopyruvate sulfurtransferase: WN72_13010, WN72_14105, WN72_38290.
  Pyruvate <=> Acetate. Pyruvate + Ubiquinone + H2O <=> Acetate + Ubiquinol + CO2 (R03145, EC 1.2.5.1). Catalysed by pyruvate dehydrogenase (quinone): WN72_13560.
  3-Sulfinylpyruvate <=> 3-Sulfino-L-alanine. 3-Sulfino-L-alanine + 2-Oxoglutarate <=> 3-Sulfinylpyruvate + L-Glutamate (R02619, EC 2.6.1.1). Catalysed by aspartate aminotransferase: WN72_42165.
  L-Cysteine + [Enzyme]-cysteine <=> [Enzyme]-S-sulfanylcysteine. [Enzyme]-cysteine + L-Cysteine <=> [Enzyme]-S-sulfanylcysteine + L-Alanine (R07460, EC 2.8.1.7). Catalysed by cysteine desulfurase: nifS (WN72_08615), WN72_23805.
  Mercaptopyruvate <=> L-Cysteine. L-Cysteine + 2-Oxoglutarate <=> Mercaptopyruvate + Glutamate (R00896, EC 2.6.1.1). Catalysed by aspartate aminotransferase: WN72_42165.
  Phosphoenolpyruvate <=> Pyruvate. Nucleoside triphosphate + Pyruvate <=> NDP + Phosphoenolpyruvate (R02320, EC 2.7.1.40). Catalysed by pyruvate kinase: pyk.
  Oxaloacetate <=> L-Aspartate. L-Aspartate + H2O + Oxygen <=> Oxaloacetate + Ammonia + Hydrogen peroxide (R00357, EC 1.4.3.16). Catalysed by L-aspartate oxidase: WN72_12935.
  Glyoxylate <=> Glycolate. Glycolate + NAD+ <=> Glyoxylate + NADH + H+ (R00717, EC 1.1.1.26). Catalysed by glyoxylate reductase: WN72_00325.
  2-Oxoglutarate <=> Succinyl-CoA. 2-Oxoglutarate + CoA + NAD+ <=> Succinyl-CoA + CO2 + NADH + H+ (R08549, EC 1.2.1.105). Catalysed by 2-oxoglutarate dehydrogenase E1 component: sucA; dihydrolipoyl dehydrogenase: WN72_02045, lpdA; 2-oxoglutarate dehydrogenase E2 component (dihydrolipoamide succinyltransferase): WN72_02035.
  D-Glutamate <=> D-Glutamine. D-Glutamine + H2O <=> D-Glutamate + Ammonia (R01579, EC 3.5.1.2). Catalysed by glutaminase: glsA; phosphoribosylformylglycinamidine synthase subunit PurQ / glutaminase: WN72_31955.
  (3S)-Citramalyl-CoA <=> (S)-2-Methylmalate. Succinyl-CoA + (S)-2-Methylmalate <=> Succinate + (3S)-Citramalyl-CoA (R03154, EC 2.8.3.22). Catalysed by itaconate CoA-transferase: WN72_41400.
  Long-chain acyl-[acyl-carrier protein] <=> 5'-Methylthioadenosine. Acyl-[acyl-carrier protein] + S-Adenosyl-L-methionine <=> Acyl-carrier protein + 5'-Methylthioadenosine + N-Acyl-L-homoserine lactone (R08940, EC 2.3.1.184). Catalysed by acyl homoserine lactone synthase: WN72_33600, WN72_44480.
  5'-Methylthioadenosine <=> 5'-S-Methyl-5'-thioinosine. 5'-Methylthioadenosine + H2O <=> 5'-S-Methyl-5'-thioinosine + Ammonia (R09660, EC 3.5.4.31). Catalysed by 5-methylthioadenosine/S-adenosylhomocysteine deaminase: WN72_19935.
  Succinate semialdehyde <=> 2,4-Dihydroxyhept-2-enedioate. Succinate semialdehyde + Pyruvate <=> 2,4-Dihydroxyhept-2-enedioate (R01647, EC 4.1.2.52). Catalysed by 4-hydroxy-2-oxoheptanedioate aldolase: WN72_16280, WN72_31815, WN72_40675.
  2-Hydroxy-6-oxoocta-2,4,7-trienoate <=> 3-Vinylcatechol. 3-Vinylcatechol + Oxygen <=> 2-Hydroxy-6-oxoocta-2,4,7-trienoate (R05404, EC 1.13.11.2). Catalysed by catechol 2,3-dioxygenase: WN72_41555, WN72_46500.
  2-Methylpropanoyl-CoA <=> 2-Methylprop-2-enoyl-CoA. 2-Methylpropanoyl-CoA + Acceptor <=> 2-Methylprop-2-enoyl-CoA + Reduced acceptor (R02661, EC 1.3.8.1, 1.3.8.7). Catalysed by butyryl-CoA dehydrogenase: WN72_19540; acyl-CoA dehydrogenase: WN72_10065, WN72_16110, WN72_16145, WN72_16340, WN72_19035, WN72_19565, WN72_20745, WN72_30190, WN72_35180, WN72_35285, WN72_35290, WN72_38930, WN72_41395, WN72_41540, WN72_45980, WN72_46125, WN72_46695, WN72_46785.
  2-Methylprop-2-enoyl-CoA <=> (S)-3-Hydroxyisobutyryl-CoA. 2-Methylprop-2-enoyl-CoA + H2O <=> (S)-3-Hydroxyisobutyryl-CoA (R04224, EC 4.2.1.17). Catalysed by enoyl-CoA hydratase: WN72_16630; 3-hydroxyacyl-CoA dehydrogenase / enoyl-CoA hydratase / 3-hydroxybutyryl-CoA epimerase: WN72_12240, WN72_35260, WN72_45485.
  (S)-3-Hydroxyisobutyrate <=> (S)-Methylmalonate semialdehyde. (S)-3-Hydroxyisobutyrate + NAD+ <=> (S)-Methylmalonate semialdehyde + NADH + H+ (R05066, EC 1.1.1.31). Catalysed by 3-hydroxyisobutyrate dehydrogenase: WN72_20060, mmsB (WN72_21310), WN72_23695, WN72_40140.
  (S)-Methylmalonate semialdehyde <=> Propanoyl-CoA. (S)-Methylmalonate semialdehyde + CoA + NAD+ <=> Propanoyl-CoA + CO2 + NADH + H+ (R00935, EC 1.2.1.27). Catalysed by malonate-semialdehyde dehydrogenase (acetylating) / methylmalonate-semialdehyde dehydrogenase: mmsA.
  (S)-Methylmalonate semialdehyde <=> Methylmalonate. (S)-Methylmalonate semialdehyde + NAD+ + H2O <=> Methylmalonate + NADH + H+ (R03869, EC 1.2.1.3). Catalysed by aldehyde dehydrogenase (NAD+): WN72_15485, WN72_20265, WN72_43215.
  (S)-Methylmalonate semialdehyde <=> L-3-Aminoisobutanoate. L-Alanine + (S)-Methylmalonate semialdehyde <=> Pyruvate + L-3-Aminoisobutanoate (R04187, EC 2.6.1.18). Catalysed by beta-alanine--pyruvate transaminase: WN72_41050.
  2-Methylpropanoyl-CoA <=> [Dihydrolipoyllysine-residue (2-methylpropanoyl)transferase] S-(2-methylpropanoyl)dihydrolipoyllysine. 2-Methylpropanoyl-CoA + Enzyme N6-(dihydrolipoyl)lysine <=> CoA + [Dihydrolipoyllysine-residue (2-methylpropanoyl)transferase] S-(2-methylpropanoyl)dihydrolipoyllysine (R02662, EC 2.3.1.168). Catalysed by 2-oxoisovalerate dehydrogenase E2 component (dihydrolipoyl transacylase): WN72_40115.
  D-Phenylalanine <=> Phenylpyruvate. D-Phenylalanine + H2O + Quinone <=> Phenylpyruvate + Ammonia + Hydroquinone (R01374, EC 1.4.5.1). Catalysed by D-amino-acid dehydrogenase: WN72_39085, WN72_41045.
  Phenylpyruvate <=> 2-Hydroxyphenylacetate. Phenylpyruvate + Oxygen <=> 2-Hydroxyphenylacetate + CO2 (R01372, EC 1.13.11.27). Catalysed by 4-hydroxyphenylpyruvate dioxygenase: hppD.
  D-Phenylalanine <=> Phenylpyruvate. D-Phenylalanine + 2-Oxoglutarate <=> Phenylpyruvate + D-Glutamate (R01582, EC 2.6.1.21). Catalysed by D-alanine transaminase: WN72_43160.
  2-Phenylacetamide <=> Phenylacetic acid. 2-Phenylacetamide + H2O <=> Phenylacetic acid + Ammonia (R02540, EC 3.5.1.4). Catalysed by amidase: WN72_03015, WN72_15980, WN72_19250, WN72_19370, WN72_20850, WN72_27035, WN72_38540, WN72_41595, WN72_44885, WN72_45670.
  Benzene-1,2,4-triol <=> 2-Maleylacetate. Benzene-1,2,4-triol + Oxygen <=> 2-Maleylacetate (R03891, EC 1.13.11.37). Catalysed by hydroxyquinol 1,2-dioxygenase: WN72_15370, WN72_18055.
  Benzene-1,2,4-triol <=> 3-Hydroxy-cis,cis-muconate. Benzene-1,2,4-triol + Oxygen <=> 3-Hydroxy-cis,cis-muconate (R04061, EC 1.13.11.37). Catalysed by hydroxyquinol 1,2-dioxygenase: WN72_15370, WN72_18055.
  2,5-Dihydroxybenzoate <=> Maleylpyruvate. 2,5-Dihydroxybenzoate + Oxygen <=> Maleylpyruvate (R02656, EC 1.13.11.4). Catalysed by gentisate 1,2-dioxygenase: gtdA (WN72_45930).
  3-Fumarylpyruvate <=> Fumarate + Pyruvate. 3-Fumarylpyruvate + H2O <=> Fumarate + Pyruvate (R01085, EC 3.7.1.20). Catalysed by fumarylpyruvate hydrolase: WN72_32965, WN72_38980.
  L-Phenylalanine <=> 2-Phenylacetamide. L-Phenylalanine + Oxygen <=> 2-Phenylacetamide + CO2 (R00698, EC 1.11.1.21). Catalysed by catalase-peroxidase: katG (WN72_00280).
  L-Phenylalanine <=> Phenethylamine. L-Phenylalanine <=> Phenethylamine + CO2 (R00699, EC 4.1.1.28). Catalysed by aromatic-L-amino-acid/L-tryptophan decarboxylase: WN72_32445.
  L-Tyrosine + 3,4-Dihydroxy-L-phenylalanine <=> Dopaquinone. 3,4-Dihydroxy-L-phenylalanine + L-Tyrosine + Oxygen <=> Dopaquinone + 3,4-Dihydroxy-L-phenylalanine + H2O (R02078, EC 1.14.18.1). Catalysed by tyrosinase: WN72_11285.
  4-Hydroxyphenylacetate <=> 3,4-Dihydroxyphenylacetate. 4-Hydroxyphenylacetate + Oxygen + NADH + H+ <=> 3,4-Dihydroxyphenylacetate + NAD+ + H2O (R02698, EC 1.14.14.9). Catalysed by 4-hydroxyphenylacetate 3-monooxygenase: WN72_40660.
  Mandelonitrile <=> Prunasin. Prunasin + H2O <=> Mandelonitrile + D-Glucose (R02558, EC 3.2.1.21). Catalysed by beta-glucosidase: WN72_34430, WN72_44135.
  Prunasin <=> Amygdalin. Prunasin + D-Glucose <=> Amygdalin + H2O (R02985, EC 3.2.1.21). Catalysed by beta-glucosidase: WN72_34430, WN72_44135.
  Quercetin <=> Isoquercitrin. Isoquercitrin + H2O <=> Quercetin + beta-D-Glucose (R13065, EC 3.2.1.21). Catalysed by beta-glucosidase: WN72_34430, WN72_44135.
  4-Hydroxy-3-methoxy-benzaldehyde <=> Vanillate. 4-Hydroxy-3-methoxy-benzaldehyde + NAD+ + H2O <=> Vanillate + NADH + H+ (R05699, EC 1.2.1.67). Catalysed by vanillin dehydrogenase: WN72_25325.
  Ferulate <=> Feruloyl-CoA. Ferulate + CoA + ATP <=> Feruloyl-CoA + Products of ATP breakdown (R05744, EC 6.2.1.34). Catalysed by trans-feruloyl-CoA synthase: WN72_05960, WN72_43785, WN72_46350.
  4-Coumaryl alcohol <=> p-Hydroxyphenyl lignin (R04007, EC 1.11.1.21). Catalysed by catalase-peroxidase: katG.
  Coniferyl alcohol <=> Guaiacyl lignin (R02596, EC 1.11.1.21). Catalysed by catalase-peroxidase: katG.
  Sinapyl alcohol <=> Syringyl lignin (R03919, EC 1.11.1.21). Catalysed by catalase-peroxidase: katG.
  Itaconate <=> Itaconyl-CoA. ATP + Itaconate + CoA <=> ADP + Orthophosphate + Itaconyl-CoA (R02404, EC 6.2.1.5). Catalysed by succinyl-CoA synthetase alpha subunit: WN72_02025, WN72_40075; succinyl-CoA synthetase beta subunit: WN72_02015, WN72_40080.
  Itaconate <=> Itaconyl-CoA. Succinyl-CoA + Itaconate <=> Succinate + Itaconyl-CoA (R02407, EC 2.8.3.-). Catalysed by itaconate CoA-transferase: WN72_41400.
  D-Fructose 6-phosphate <=> D-Fructose 1,6-bisphosphate. Diphosphate + D-Fructose 6-phosphate <=> Orthophosphate + D-Fructose 1,6-bisphosphate (R00764, EC 2.7.1.90). Catalysed by ATP-dependent phosphofructokinase / diphosphate-dependent phosphofructokinase: WN72_15660.
  D-Ribulose 5-phosphate <=> D-Ribulose. ATP + D-Ribulose <=> ADP + D-Ribulose 5-phosphate (R01526, EC 2.7.1.47). Catalysed by D-ribulokinase: WN72_17650.
  D-Ribulose <=> Ribitol. Ribitol + NAD+ <=> D-Ribulose + NADH + H+ (R01895, EC 1.1.1.56). Catalysed by ribitol 2-dehydrogenase: WN72_38135.
  GTP <=> GMP. GTP + H2O <=> GMP + Diphosphate (R00426, EC 3.6.1.9). Catalysed by nucleoside triphosphate diphosphatase: WN72_25275.
  GTP <=> Guanosine 3'-diphosphate 5'-triphosphate. ATP + GTP <=> AMP + Guanosine 3'-diphosphate 5'-triphosphate (R00429, EC 2.7.6.5). Catalysed by GTP diphosphokinase / guanosine-3',5'-bis(diphosphate) 3'-diphosphatase: WN72_28210.
  Guanosine 3'-diphosphate 5'-triphosphate <=> Guanosine 3',5'-bis(diphosphate). Guanosine 3'-diphosphate 5'-triphosphate + H2O <=> Guanosine 3',5'-bis(diphosphate) + Orthophosphate (R03409, EC 3.6.1.11, 3.6.1.40). Catalysed by exopolyphosphatase / guanosine-5'-triphosphate,3'-diphosphate pyrophosphatase: WN72_21370, ppx (WN72_22275).
  Guanosine 3',5'-bis(diphosphate) <=> GDP. Guanosine 3',5'-bis(diphosphate) + H2O <=> GDP + Diphosphate (R00336, EC 3.1.7.2). Catalysed by GTP diphosphokinase / guanosine-3',5'-bis(diphosphate) 3'-diphosphatase: WN72_28210.
  GDP <=> GTP. GTP + Pyruvate <=> GDP + Phosphoenolpyruvate (R00430, EC 2.7.1.40). Catalysed by pyruvate kinase: pyk.
  GTP <=> 3',5'-Cyclic GMP. GTP <=> 3',5'-Cyclic GMP + Diphosphate (R00434, EC 4.6.1.1). Catalysed by adenylate cyclase: WN72_01415, WN72_07145, WN72_11660, WN72_13740, WN72_17340, WN72_20095, WN72_22645, WN72_24045, WN72_25440, WN72_28095, WN72_31410, WN72_31530, WN72_40805, WN72_41450, WN72_42980, WN72_43355, WN72_45030.
  Guanine <=> GMP. GMP + Diphosphate <=> Guanine + 5-Phospho-alpha-D-ribose 1-diphosphate (R01229, EC 2.4.2.22). Catalysed by xanthine phosphoribosyltransferase: WN72_31225.
  Xanthine <=> Xanthosine 5'-phosphate. Xanthosine 5'-phosphate + Diphosphate <=> Xanthine + 5-Phospho-alpha-D-ribose 1-diphosphate (R02142, EC 2.4.2.22). Catalysed by xanthine phosphoribosyltransferase: WN72_31225.
  Xanthosine 5'-phosphate <=> Xanthosine. Xanthosine 5'-phosphate + H2O <=> Xanthosine + Orthophosphate (R02719, EC 3.1.3.5). Catalysed by 5'-nucleotidase: WN72_13855; 5'/3'-nucleotidase: WN72_26700.
  dGTP <=> dGMP. dGTP + H2O <=> dGMP + Diphosphate (R01855, EC 3.6.1.-). Catalysed by XTP/dITP diphosphohydrolase: rdgB (WN72_00870).
  dGTP <=> Deoxyguanosine. dGTP + H2O <=> Deoxyguanosine + Triphosphate (R01856, EC 3.1.5.1). Catalysed by dGTPase: WN72_26760.
  Deoxyguanosine <=> dGMP. dGMP + H2O <=> Deoxyguanosine + Orthophosphate (R01968, EC 3.1.3.5, 3.1.3.89). Catalysed by 5'-nucleotidase: WN72_13855; 5'/3'-nucleotidase: WN72_26700; 5'-nucleotidase: WN72_12990.
  Dihydrofolate <=> Folate. Dihydrofolate + NAD+ <=> Folate + NADH + H+ (R02235, EC 1.5.1.3). Catalysed by dihydrofolate reductase: WN72_37210.
  Folate <=> Tetrahydrofolate. Tetrahydrofolate + 2 NAD+ <=> Folate + 2 NADH + 2 H+ (R00937, EC 1.5.1.3). Catalysed by dihydrofolate reductase: WN72_37210.
  Tetrahydrofolate <=> 10-Formyltetrahydrofolate. 10-Formyltetrahydrofolate + H2O <=> Formate + Tetrahydrofolate (R00944, EC 3.5.1.10). Catalysed by formyltetrahydrofolate deformylase: purU (WN72_09780), purU (WN72_33070).
  Folinic acid <=> 5,10-Methenyltetrahydrofolate. ATP + Folinic acid + H+ <=> ADP + Orthophosphate + 5,10-Methenyltetrahydrofolate (R02301, EC 6.3.3.2). Catalysed by 5-formyltetrahydrofolate cyclo-ligase: WN72_06770.
  Tetrahydrofolate <=> 10-Formyltetrahydrofolate. L-Methionyl-tRNA + 10-Formyltetrahydrofolate <=> Tetrahydrofolate + N-Formylmethionyl-tRNA (R03940, EC 2.1.2.9). Catalysed by methionyl-tRNA formyltransferase: WN72_03820, WN72_10270, WN72_26335.
  Tetrahydrofolate <=> 5,10-Methenyltetrahydrofolate. 5'-Phosphoribosylglycinamide + 5,10-Methenyltetrahydrofolate + H2O <=> 5'-Phosphoribosyl-N-formylglycinamide + Tetrahydrofolate (R04326, EC 2.1.2.2). Catalysed by phosphoribosylglycinamide formyltransferase 1: WN72_22300.
  Folate <=> Tetrahydrofolate. Tetrahydrofolate + 2 NADP+ <=> Folate + 2 NADPH + 2 H+ (R00940, EC 1.5.1.3). Catalysed by dihydrofolate reductase: WN72_37210.
  Dihydrofolate <=> Folate. Dihydrofolate + NADP+ <=> Folate + NADPH + H+ (R02236, EC 1.5.1.3). Catalysed by dihydrofolate reductase: WN72_37210.
  L-Methionine <=> Methanethiol. O-Acetyl-L-homoserine + Methanethiol <=> L-Methionine + Acetate (R00651, EC 2.5.1.49). Catalysed by O-acetylhomoserine (thiol)-lyase: WN72_02775, WN72_04285, WN72_10950, WN72_14560, WN72_27820.
  Methanethiol <=> Hydrogen sulfide. Methanethiol + Oxygen + H2O <=> Hydrogen sulfide + Formaldehyde + Hydrogen peroxide (R01851, EC 1.8.3.4). Catalysed by methanethiol oxidase: WN72_04150.
  Thiosulfate <=> Sulfite. Thiosulfate + Cyanide ion <=> Sulfite + Thiocyanate (R01931, EC 2.8.1.1). Catalysed by thiosulfate/3-mercaptopyruvate sulfurtransferase: WN72_13010, WN72_14105, WN72_38290.
  Sulfite <=> Sulfate. Sulfite + H2O + 2 Ferricytochrome c <=> Sulfate + 2 Ferrocytochrome c + 2 H+ (R00528, EC 1.8.2.1). Catalysed by sulfite dehydrogenase (cytochrome) subunit B: WN72_41465; sulfite dehydrogenase (cytochrome) subunit A: WN72_41460.
  AMP <=> Adenine. AMP + H2O <=> Adenine + D-Ribose 5-phosphate (R00182, EC 3.2.2.4). Catalysed by AMP nucleosidase: WN72_44970.
  Adenosine <=> Adenine. Adenosine + Orthophosphate <=> Adenine + alpha-D-Ribose 1-phosphate (R01561, EC 2.4.2.1). Catalysed by purine-nucleoside/S-methyl-5'-thioadenosine phosphorylase / adenosine deaminase: pgeF.
